SRR9220338.asm1 (Gibbons-Lab/2021_microbiome_course_data): Alternate Carbon and Nitrogen source, Dipeptide Metabolism
Organism: an organism or community that the file does not name
14 reactions and 2 genes.
The model file names no subsystems; reactions are grouped by the subsystem or pathway that their identifiers have in BiGG, VMH, KEGG or MetaCyc, so a group may be only a fragment of its pathway.

1. 1 Pyrroline 2 carboxylate cyclation
   5-Amino-2-oxopentanoate <-> 1-Pyrroline-2-carboxylate + H2O + H+  (cytosol)
   Genes: none (spontaneous)

2. Aminopeptidase  Ala His
   L alaninylhistidine + H2O -> L-Alanine + L-Histidine  (cytosol)
   Genes: k141_193_8 or k141_19_24

3. Aminopeptidase  Ala Leu
   L alaninylleucine + H2O -> L-Alanine + L-Leucine  (cytosol)
   Genes: k141_193_8 or k141_19_24

4. Hydrolysis of Leucylleucine in the small intestine for cellular uptake, EC 3.4.13
   H2O + Leucylleucine <-> 2 L-Leucine  (cytosol)
   Genes: k141_193_8 or k141_19_24

5. Aminopeptidase  Ala Thr
   L alaninylthreonine + H2O -> L-Alanine + L-Threonine  (cytosol)
   Genes: k141_193_8 or k141_19_24

6. Aminopeptidase  Ala Trp
   L alaninyltryptophan + H2O -> L-Alanine + L-Tryptophan  (cytosol)
   Genes: k141_193_8 or k141_19_24

7. Aminopeptidase  Gly Gln
   L glycinylglutamine + H2O -> L-Glutamine + Glycine  (cytosol)
   Genes: k141_193_8 or k141_19_24

8. Aminopeptidase  Gly Glu
   L glycinylglutamate + H2O -> L-Glutamate + Glycine  (cytosol)
   Genes: k141_193_8 or k141_19_24

9. Aminopeptidase  Gly Met
   L Glycinylmethionine + H2O -> Glycine + L-Methionine  (cytosol)
   Genes: k141_193_8 or k141_19_24

10. Aminopeptidase  Gly Ser
   L glycinylserine + H2O -> Glycine + L-Serine  (cytosol)
   Genes: k141_193_8 or k141_19_24

11. Aminopeptidase  His Gly
   H2O + L histidinylglycine -> Glycine + L-Histidine  (cytosol)
   Genes: k141_193_8 or k141_19_24

12. Aminopeptidase  His His
   H2O + L histidinylhistidine -> 2 L-Histidine  (cytosol)
   Genes: k141_193_8 or k141_19_24

13. Hydrolysis of glycylycine for uptake
   Glycylglycine + H2O -> 2 Glycine  (cytosol)
   Genes: k141_193_8 or k141_19_24

14. Hydrolysis of glycylphenylalanine, EC 3.4.11.2
   Glycylphenylalanine + H2O -> Glycine + L-Phenylalanine  (cytosol)
   Genes: k141_193_8 or k141_19_24